Phenylalanine, tyrosine and tryptophan biosynthesis in an organism or community that the file does not name
Subsystem of SRR9220310.asm1 (Gibbons-Lab/2021_microbiome_course_data), a genome-scale metabolic model of an organism or community that the file does not name. It holds 4 reactions and 3 genes.
The model file names no subsystems; reactions are grouped by the subsystem or pathway that their identifiers have in BiGG, VMH, KEGG or MetaCyc, so a group may be only a fragment of its pathway.

- L-Arogenate + Nicotinamide adenine dinucleotide -> CO2 + H+ + Nicotinamide adenine dinucleotide - reduced + L-Tyrosine in the cytosol. ARNO, encoded by k141_97_8.
- L-Arogenate -> CO2 + H2O + L-Phenylalanine in the cytosol. L-Arogenate hydro-lyase (EC 4.2.1.51, 4.2.1.91), encoded by k141_36_33.
- 3-(4-Hydroxyphenyl)pyruvate + H+ <-> 4-Hydroxyphenylacetaldehyde + CO2 in the cytosol. C4HP, no gene assigned.
- Nicotinamide adenine dinucleotide phosphate + Quinate <-> 3-Dehydroquinate + H+ + Nicotinamide adenine dinucleotide phosphate - reduced in the cytosol. Quinate dehydrogenase  NADP, encoded by k141_2_34.

Genes: k141_97_8, k141_36_33, k141_2_34